One subsystem of C_beijerinckii_13821 (DriesClose/Validation-PaRMMoSaHN), a genome-scale metabolic model of an organism or community that the file does not name: 3 reactions and 1 gene.

1. (R)-S-Lactoylglutathione hydrolase, EC 3.1.2.6, 3.1.2.8
   H2O + (R)-S-Lactoylglutathione -> H+ + D-Lactate + GSH  (cytosol)
   Genes: EGBHEG_21610

2. (R)-S-Lactoylglutathione methylglyoxal-lyase (isomerizing), EC 4.4.1.5
   (R)-S-Lactoylglutathione <-> 2-Oxopropanal + GSH  (cytosol)

3. S-(2-Hydroxyacyl)glutathione hydrolase, EC 3.1.2.6, 3.1.2.8
   H2O + S-(2-Hydroxyacyl)glutathione -> GSH + 2-Hydroxy carboxylate  (cytosol)
   Genes: EGBHEG_21610

Subsystem: methylglyoxal degradation I